Propanoate metabolism in Acidithiobacillus caldus
Subsystem of Acidithiobacillus_caldus_ac_classic_2_SEED_model (wupeng1998/Acidithiobacillus-Ameehan), a genome-scale metabolic model of Acidithiobacillus caldus. It holds 8 reactions and 11 genes.
The model file names no subsystems; reactions are grouped by the subsystem or pathway that their identifiers have in BiGG, VMH, KEGG or MetaCyc, so a group may be only a fragment of its pathway.

reaction | equation | compartment | EC | gene rule | PMID
(S)-2-Methyl-3-oxopropanoyl-CoA:pyruvate carboxyltransferase | Pyruvate + D-methylmalonyl-CoA ⇌ Oxaloacetate + Propionyl-CoA | cytosol_0 | 2.1.3.1 | fig|6666666.949559.peg.709 | -
Malonyl CoA pyruvate carboxytransferase | Pyruvate + Malonyl-CoA ⇌ Acetyl-CoA + Oxaloacetate | cytosol_0 | 2.1.3.1 | fig|6666666.949559.peg.709 | -
propanoyl CoA phosphate propanoyltransferase | Phosphate + Propionyl-CoA ⇌ CoA + Propionyl phosphate | cytosol_0 | 2.3.1.-, 2.3.1.222, 2.3.1.8 | fig|6666666.949559.peg.2509 or fig|6666666.949559.peg.2364 or fig|6666666.949559.peg.2508 or fig|6666666.949559.peg.2579 or fig|6666666.949559.peg.2510 | -
ATP propanoate phosphotransferase | ATP + Propionate ⇌ ADP + Propionyl phosphate | cytosol_0 | 2.7.2.1, 2.7.2.15 | fig|6666666.949559.peg.2081 | -
Propanoate:CoA ligase (ADP-forming) | ATP + CoA + Propionate ⇌ ADP + Phosphate + Propionyl-CoA | cytosol_0 | 6.2.1.13 | unknown gene and (fig|6666666.949559.peg.2378 or fig|6666666.949559.peg.2521 or fig|6666666.949559.peg.2377) | -
3 oxopropanoate NADP plus oxidoreductase CoA malonylating | NADP + CoA + 3-Oxopropanoate ⇌ NADPH + H+ + Malonyl-CoA | cytosol_0 | 1.2.1.-, 1.2.1.18, 1.2.1.75 | fig|6666666.949559.peg.1998 | -
ATP propanoate adenylyltransferase | PPi + Propionyladenylate → ATP + Propionate | cytosol_0 | 6.2.1.1, 6.2.1.17 | fig|6666666.949559.peg.2521 or fig|6666666.949559.peg.2377 or fig|6666666.949559.peg.2378 | -
Propionyladenylate CoA propionyltransferase | CoA + Propionyladenylate → AMP + H+ + Propionyl-CoA | cytosol_0 | 6.2.1.1, 6.2.1.17 | fig|6666666.949559.peg.2521 or fig|6666666.949559.peg.2377 or fig|6666666.949559.peg.2378 | -

Genes: fig|6666666.949559.peg.709, fig|6666666.949559.peg.1998, fig|6666666.949559.peg.2509, fig|6666666.949559.peg.2364, fig|6666666.949559.peg.2508, fig|6666666.949559.peg.2579, fig|6666666.949559.peg.2510, fig|6666666.949559.peg.2521, fig|6666666.949559.peg.2377, fig|6666666.949559.peg.2378, fig|6666666.949559.peg.2081